One subsystem of sbicolor_3.1.1_plastid_Thylakoid_Reconstruction_ComplexFix_070224 (samseaver/RNASeq_Enzyme_Abundance), a genome-scale metabolic model of an organism or community that the file does not name: 15 reactions and 20 genes.
The model file names no subsystems; reactions are grouped by the subsystem or pathway that their identifiers have in BiGG, VMH, KEGG or MetaCyc, so a group may be only a fragment of its pathway.

- 2 5-Aminolevulinate → Porphobilinogen + 2 H2O + H+ in the d0. 5-Aminolevulinate hydro-lyase(adding 5-aminolevulinate and (EC 4.2.1.24), encoded by Sobic.010G255100.
- H2O + 4 Porphobilinogen → 4 NH3 + Hydroxymethylbilane in the d0. Porphobilinogen ammonia-lyase (polymerizing) (EC 2.5.1.61, 4.3.1.8), encoded by Sobic.004G054500 or Sobic.004G054600.
- Hydroxymethylbilane ⇌ UroporphyrinogenIII + H2O in the d0. Hydroxymethylbilane hydro-lyase(cyclizing) (EC 4.2.1.75), encoded by Sobic.001G478600.
- 4 H+ + UroporphyrinogenIII → CoproporphyrinogenIII + 4 CO2 in the d0. Uroporphyrinogen-III carboxy-lyase (EC 4.1.1.37), encoded by Sobic.003G225100 or Sobic.001G379700.
- O2 + 2 H+ + CoproporphyrinogenIII → ProtoporphyrinogenIX + 2 H2O + 2 CO2 in the d0. Coproporphyrinogen:oxygen oxidoreductase(decarboxylating) (EC 1.3.3.3), encoded by Sobic.006G210800 or Sobic.007G076700.
- 3 O2 + 2 ProtoporphyrinogenIX ⇌ 6 H2O + 2 Protoporphyrin in the d0. Protoporphyrinogen-IX:oxygen oxidoreductase (EC 1.3.3.4), encoded by Sobic.003G137100.
- Protoporphyrin + Fe2+ ⇌ Heme + 2 H+ in the d0. Protoporphyrin ferro-lyase (EC 4.99.1.1), encoded by Sobic.004G179400 or Sobic.002G159300 or Sobic.004G006200.
- Mg + H2O + ATP + Protoporphyrin ⇌ Mg-protoporphyrin IX + ADP + Phosphate + 3 H+ in the d0. Mg-protoporphyrin IX magnesium-lyase (EC 6.6.1.1), encoded by Sobic.001G041800 or Sobic.006G264900 or Sobic.008G051000.
- S-Adenosyl-L-methionine + H+ + Mg-protoporphyrin IX ⇌ S-Adenosyl-homocysteine + Mg-Protoporphyrin IX 13-monomethyl ester in the d0. S-adenosyl-L-methionine:magnesium-protoporphyrin-IX (EC 2.1.1.11), encoded by Sobic.010G022100.
- NADPH + O2 + H+ + Mg-Protoporphyrin IX 13-monomethyl ester ⇌ 13(1)-Hydroxy-Mg-protoporphyrin IX 13-monomethyl ester + H2O + NADP in the d0. magnesium-protoporphyrin-IX 13-monomethyl ester,NADPH:oxygen (EC 1.14.13.81), encoded by Sobic.003G132100.
- NADPH + O2 + 13(1)-Hydroxy-Mg-protoporphyrin IX 13-monomethyl ester ⇌ 13(1)-Oxo-Mg-protoporphyrin IX 13-monomethyl ester + 2 H2O + NADP in the d0. magnesium-protoporphyrin-IX 13-monomethyl ester,NADPH:oxygen (EC 1.14.13.81), encoded by Sobic.003G132100.
- NADPH + O2 + H+ + 13(1)-Oxo-Mg-protoporphyrin IX 13-monomethyl ester ⇌ Divinylprotochlorophyllide + 2 H2O + NADP in the d0. magnesium-protoporphyrin-IX 13-monomethyl ester,NADPH:oxygen (EC 1.14.13.81), encoded by Sobic.003G132100.
- 5-Aminolevulinate ⇌ L-Glutamate1-semialdehyde in the d0. (S)-4-Amino-5-oxopentanoate 4,5-aminomutase (EC 5.4.3.8), encoded by Sobic.009G180800.
- Siroheme + 2 H+ ⇌ Sirohydrochlorin + Fe2+ in the d0. S-Adenosyl-L-methionine:uroporphyrin-III C-methyltransferase (EC 4.99.1.4), encoded by Sobic.004G131800.
- Chlorophyllide + Phytyl diphosphate + H+ ⇌ Chlorophyll a + PPi in the d0. chlorophyllide-a:phytyl-diphosphate phytyltransferase (EC 2.5.1.62), encoded by Sobic.009G104700.

Subsystem: Porphyrin and chlorophyll metabolism